Cardiolipin Biosynthesis CL(14:0/14:0/18:0/24:0) (PW008218)

Organism: Saccharomyces cerevisiae S288C
Source: YMDB

Proteins
Probable 1-acyl-sn-glycerol-3-phosphate acyltransferase (SLC1, YDL052C, P33333); Glycerol-3-phosphate O-acyltransferase 1 (GPT1, YBL011W, P32784); Glycerol-3-phosphate O-acyltransferase 2 (GPT2, YKR067W, P36148); Lysophospholipid acyltransferase (ALE1, YOR175C, Q08548); CDP-diacylglycerol--glycerol-3-phosphate 3-phosphatidyltransferase (PGS1, YCL004W, P25578); Phosphatidate cytidylyltransferase (CDS1, YBR029C, P38221); Cardiolipin synthase (CRD1, YDL142C, Q07560); Lipase 5 (TGL5, YOR081C, Q12043); Lipase 4 (TGL4, YKR089C, P36165); Phosphatidylglycerophosphatase GEP4, mitochondrial (GEP4, YHR100C, P38812); Taz1p (N1NWI7); Cld1p (N1P9W4); Mitochondrial distribution and morphology protein 35 (MDM35, YKL053C-A, O60200); Mitochondrial distribution and morphology protein 10 (MDM10, YAL010C, P18409); Maintenance of mitochondrial morphology protein 1 (MMM1, YLL006W, P41800); Mitochondrial distribution and morphology protein 34 (MDM34, YGL219C, P53083); Phosphatidate cytidylyltransferase, mitochondrial (TAM41, YGR046W, P53230); Protein UPS1, mitochondrial (UPS1, YLR193C, Q05776); Lysophosphatidic acid:oleoyl-CoA acyltransferase 1 (LOA1, YPR139C, Q06508); Mitochondrial distribution and morphology protein 12 (MDM12, YOL009C, Q92328)

Metabolites
Coenzyme A; Glycerol 3-phosphate; Pyrophosphate; LPA(16:0/0:0); Cytidine triphosphate; Palmityl-CoA; Dihydroxyacetone phosphate; Cytidine monophosphate; NADPH; NADP; hexadec-2-enoyl-CoA; palmitoyl-CoA; hydron; water; phosphate; PA(16:0/16:1(9Z)); CL(14:0/14:0/18:0/24:0); 1-MLCL(0:0/14:0/18:0/24:0); 2-MLCL(14:0/18:0/24:0/0:0); CDP-DG(14:0/14:0); CDP-DG(18:0/24:0); PA(14:0/14:0); PG(14:0/14:0); Glycerone phosphate; PGP(14:0/14:0)

Reactions of these enzymes among the pathway's metabolites
1. PA(14:0/14:0) + hydron + Cytidine triphosphate => Pyrophosphate + CDP-DG(14:0/14:0); enzyme: Phosphatidate cytidylyltransferase (CDS1), Phosphatidate cytidylyltransferase, mitochondrial (TAM41)
2. CDP-DG(14:0/14:0) + Glycerol 3-phosphate => PGP(14:0/14:0) + hydron + Cytidine monophosphate; enzyme: CDP-diacylglycerol--glycerol-3-phosphate 3-phosphatidyltransferase (PGS1)
3. PGP(14:0/14:0) + water => phosphate + PG(14:0/14:0); enzyme: Phosphatidylglycerophosphatase GEP4, mitochondrial (GEP4)
4. PG(14:0/14:0) + CDP-DG(18:0/24:0) => Cytidine monophosphate + Hydrogen Ion + CL(14:0/14:0/18:0/24:0); enzyme: Cardiolipin synthase (CRD1)
5. CL(14:0/14:0/18:0/24:0) => 1-MLCL(0:0/14:0/18:0/24:0); enzyme: Cld1p (N1P9W4)
6. 2-MLCL(14:0/18:0/24:0/0:0) => CL(14:0/14:0/18:0/24:0); enzyme: Taz1p (N1NWI7)